# Mismatch repair - Mycoplasma mycoides subsp. capri LC 95010
KEGG pathway mml03430
Organism: Mycoplasma mycoides subsp. capri LC 95010 (Prokaryotes > Bacteria > Mycoplasmatota > Mycoplasma)
Genes are placed on KEGG's reference pathway by orthology. The organism may not use every step.
Class: Genetic Information Processing > Replication and repair

[Genes]
  pcrA (MLC_7170): ATP dependent DNA helicase [K03657; EC 5.6.2.4]
  xseA (MLC_0980): Exonuclease VII, large subunit [K03601; EC 3.1.11.6]
  MLC_0970: Conserved hypothetical protein [K03602; EC 3.1.11.6]
  ssb (MLC_0230): Single strand binding protein [K03111]
  MLC_2150: Single stranded DNA binding protein (part of ICE) [K03111]
  MLC_3020: Single stranded DNA binding protein (part of ICE) [K03111]
  dnaE (MLC_6430): DNA polymerase III alpha subunit [K02337; EC 2.7.7.7]
  polC (MLC_3370): DNA polymerase III alpha chain [K03763; EC 2.7.7.7]
  dnaN (MLC_0020): DNA polymerase III, beta chain [K02338; EC 2.7.7.7]
  dnaX (MLC_0440): DNA polymerase III gamma tau subunits [K02343; EC 2.7.7.7]
  MLC_8420: Conserved hypothetical protein [K02340; EC 2.7.7.7]
  holB (MLC_0410): DNA polymerase III delta subunit [K02341; EC 2.7.7.7]
  ligA (MLC_7120): DNA ligase [K01972; EC 6.5.1.2]
  dam (MLC_0520): Putative adenine specific DNA methyltransferase [K06223; EC 2.1.1.72]
  dam (MLC_0910): Adenine specific DNA methyltransferase [K06223; EC 2.1.1.72]
